Biosynthesis of amino acids - Pyrococcus woesei
KEGG pathway pwe01230
Organism: Pyrococcus woesei (Prokaryotes > Archaea > Methanobacteriota > Pyrococcus)
Derived from the reference map by orthology, which does not show that the pathway is active here.
Only part of this genome's gene assignments is listed here.
Class: Pathway map

[Tryptophan biosynthesis, chorismate => tryptophan (module M00023, complete in this genome)]
1) Chorismate => Anthranilate. Chorismate + Ammonia <=> Anthranilate + Pyruvate + H2O (R00985, EC 4.1.3.27). Catalysed by anthranilate synthase component II: ACMFNG_01205. Alternatively: Chorismate + L-Glutamine <=> Anthranilate + Pyruvate + L-Glutamate (R00986, EC 4.1.3.27). Catalysed by anthranilate synthase component II: ACMFNG_01205.
2) Anthranilate => N-(5-Phospho-D-ribosyl)anthranilate. N-(5-Phospho-D-ribosyl)anthranilate + Diphosphate <=> Anthranilate + 5-Phospho-alpha-D-ribose 1-diphosphate (R01073, EC 2.4.2.18). Catalysed by anthranilate phosphoribosyltransferase: trpD (ACMFNG_01215).
3) N-(5-Phospho-D-ribosyl)anthranilate => 1-(2-Carboxyphenylamino)-1-deoxy-D-ribulose 5-phosphate. Reaction R03509.
4) 1-(2-Carboxyphenylamino)-1-deoxy-D-ribulose 5-phosphate => Indoleglycerol phosphate. Reaction R03508.
5) Indoleglycerol phosphate => L-Tryptophan. L-Serine + Indoleglycerol phosphate <=> L-Tryptophan + D-Glyceraldehyde 3-phosphate + H2O (R02722, EC 4.2.1.20). Catalysed by tryptophan synthase alpha chain: trpA (ACMFNG_01190).

[Pentose phosphate pathway, archaea, fructose-6P => ribose-5P (module M00580, complete in this genome)]
1) D-Fructose 6-phosphate <=> D-arabino-Hex-3-ulose 6-phosphate. D-arabino-Hex-3-ulose 6-phosphate <=> D-Fructose 6-phosphate (R05339, EC 5.3.1.27). Catalysed by 3-hexulose-6-phosphate synthase / 6-phospho-3-hexuloisomerase: hxlAB (ACMFNG_04095).
2) D-arabino-Hex-3-ulose 6-phosphate <=> D-Ribulose 5-phosphate. D-Ribulose 5-phosphate + Formaldehyde <=> D-arabino-Hex-3-ulose 6-phosphate (R05338, EC 4.1.2.43). Catalysed by 3-hexulose-6-phosphate synthase / 6-phospho-3-hexuloisomerase: hxlAB.
3) D-Ribulose 5-phosphate <=> D-Ribose 5-phosphate. D-Ribose 5-phosphate <=> D-Ribulose 5-phosphate (R01056, EC 5.3.1.6). Catalysed by ribose 5-phosphate isomerase A: rpiA (ACMFNG_09155).

[Citrate cycle, first carbon oxidation, oxaloacetate => 2-oxoglutarate (module M00010, complete in this genome)]
1) Oxaloacetate + Acetyl-CoA => Citrate. Citrate + CoA <=> Acetyl-CoA + H2O + Oxaloacetate (R00351, EC 2.3.3.5). Catalysed by 2-methylcitrate synthase: gltA (ACMFNG_04000).
2) Citrate => Isocitrate. Citrate <=> cis-Aconitate + H2O (R01325, EC 4.2.1.3). Catalysed by aconitate hydratase A / 2-methylisocitrate dehydratase: acnA (ACMFNG_03990). Then: Isocitrate <=> cis-Aconitate + H2O (R01900, EC 4.2.1.3). Catalysed by aconitate hydratase A / 2-methylisocitrate dehydratase: acnA. Alternatively: Citrate <=> Isocitrate (R01324, EC 4.2.1.3). Catalysed by aconitate hydratase A / 2-methylisocitrate dehydratase: acnA.
3) Isocitrate => 2-Oxoglutarate. Reaction R01899 then R00268 or R00267 or R00709.

[Valine/isoleucine biosynthesis, pyruvate => valine / 2-oxobutanoate => isoleucine (module M00019, partly present)]
1) Pyruvate => (S)-2-Acetolactate. Reaction R00226.
2) (S)-2-Acetolactate <=> 3-Hydroxy-3-methyl-2-oxobutanoic acid (R05071, EC 1.1.1.86). Catalysed by ketol-acid reductoisomerase: ilvC (ACMFNG_07335).
3) 3-Hydroxy-3-methyl-2-oxobutanoic acid => (R)-2,3-Dihydroxy-3-methylbutanoate. (R)-2,3-Dihydroxy-3-methylbutanoate + NADP+ <=> 3-Hydroxy-3-methyl-2-oxobutanoic acid + NADPH + H+ (R04440, EC 1.1.1.86). Catalysed by ketol-acid reductoisomerase: ilvC.
- Alternative to steps 2-3: (S)-2-Acetolactate => (R)-2,3-Dihydroxy-3-methylbutanoate. (R)-2,3-Dihydroxy-3-methylbutanoate + NADP+ <=> (S)-2-Acetolactate + NADPH + H+ (R04439, EC 1.1.1.86). Catalysed by ketol-acid reductoisomerase: ilvC.
4) (R)-2,3-Dihydroxy-3-methylbutanoate => 3-Methyl-2-oxobutanoic acid. (R)-2,3-Dihydroxy-3-methylbutanoate <=> 3-Methyl-2-oxobutanoic acid + H2O (R04441, EC 4.2.1.9). Catalysed by dihydroxy-acid dehydratase: ilvD (ACMFNG_07365).
5) 3-Methyl-2-oxobutanoic acid <=> L-Valine. Reaction R01214.
6) New starting compound: 2-Oxobutanoate => (S)-2-Aceto-2-hydroxybutanoate. Reaction R08648.
7) (S)-2-Aceto-2-hydroxybutanoate <=> (R)-3-Hydroxy-3-methyl-2-oxopentanoate (R05069, EC 1.1.1.86). Catalysed by ketol-acid reductoisomerase: ilvC.
8) (R)-3-Hydroxy-3-methyl-2-oxopentanoate => (R)-2,3-Dihydroxy-3-methylpentanoate. (R)-2,3-Dihydroxy-3-methylpentanoate + NADP+ <=> (R)-3-Hydroxy-3-methyl-2-oxopentanoate + NADPH + H+ (R05068, EC 1.1.1.86). Catalysed by ketol-acid reductoisomerase: ilvC.
9) (R)-2,3-Dihydroxy-3-methylpentanoate => (S)-3-Methyl-2-oxopentanoic acid. (R)-2,3-Dihydroxy-3-methylpentanoate <=> (S)-3-Methyl-2-oxopentanoic acid + H2O (R05070, EC 4.2.1.9). Catalysed by dihydroxy-acid dehydratase: ilvD.
10) (S)-3-Methyl-2-oxopentanoic acid <=> L-Isoleucine. Reaction R02199.

[Shikimate pathway, phosphoenolpyruvate + erythrose-4P => chorismate (module M00022, partly present)]
1) Phosphoenolpyruvate + D-Erythrose 4-phosphate => 2-Dehydro-3-deoxy-D-arabino-heptonate 7-phosphate. Phosphoenolpyruvate + D-Erythrose 4-phosphate + H2O <=> 2-Dehydro-3-deoxy-D-arabino-heptonate 7-phosphate + Orthophosphate (R01826, EC 2.5.1.54). Catalysed by 3-deoxy-7-phosphoheptulonate synthase: aroF (ACMFNG_01115).
2) 2-Dehydro-3-deoxy-D-arabino-heptonate 7-phosphate => 3-Dehydroquinate. 2-Dehydro-3-deoxy-D-arabino-heptonate 7-phosphate <=> 3-Dehydroquinate + Orthophosphate (R03083, EC 4.2.3.4). Catalysed by 3-dehydroquinate synthase: aroB (ACMFNG_01120).
3) 3-Dehydroquinate => 3-Dehydroshikimate. Reaction R03084.
4) 3-Dehydroshikimate => Shikimate. Reaction R02413.
5) Shikimate => Shikimate 3-phosphate. Reaction R02412.
6) Shikimate 3-phosphate => 5-O-(1-Carboxyvinyl)-3-phosphoshikimate. Phosphoenolpyruvate + Shikimate 3-phosphate <=> Orthophosphate + 5-O-(1-Carboxyvinyl)-3-phosphoshikimate (R03460, EC 2.5.1.19). Catalysed by 3-phosphoshikimate 1-carboxyvinyltransferase: aroA (ACMFNG_01160).
7) 5-O-(1-Carboxyvinyl)-3-phosphoshikimate => Chorismate. 5-O-(1-Carboxyvinyl)-3-phosphoshikimate <=> Chorismate + Orthophosphate (R01714, EC 4.2.3.5). Catalysed by chorismate synthase: aroC (ACMFNG_01165).

[Pentose phosphate pathway, non-oxidative phase, fructose-6P => ribose-5P (module M00007, partly present)]
1) D-Fructose 6-phosphate + D-Glyceraldehyde 3-phosphate <=> D-Erythrose 4-phosphate + D-Xylulose 5-phosphate (R01067, EC 2.2.1.1). Catalysed by transketolase: ACMFNG_01105.
2) D-Erythrose 4-phosphate + D-Fructose 6-phosphate <=> Sedoheptulose 7-phosphate + D-Glyceraldehyde 3-phosphate. Reaction R08575.
3) Sedoheptulose 7-phosphate + D-Glyceraldehyde 3-phosphate <=> D-Ribose 5-phosphate + D-Xylulose 5-phosphate (R01641, EC 2.2.1.1). Catalysed by transketolase: ACMFNG_01105.
4) D-Xylulose 5-phosphate <=> D-Ribulose 5-phosphate. Reaction R01529.
5) D-Ribulose 5-phosphate <=> D-Ribose 5-phosphate. Reaction R01056 (rpiA), as in step 3 of module M00580.

[Arginine biosynthesis, ornithine => arginine (module M00844, partly present)]
1) Carbamoyl phosphate + L-Ornithine => L-Citrulline. Carbamoyl phosphate + L-Ornithine <=> Orthophosphate + L-Citrulline (R01398, EC 2.1.3.3). Catalysed by ornithine carbamoyltransferase: argF (ACMFNG_06105).
2) L-Citrulline + L-Aspartate => N-(L-Arginino)succinate. Reaction R01954.
3) N-(L-Arginino)succinate => L-Arginine + Fumarate. N-(L-Arginino)succinate <=> Fumarate + L-Arginine (R01086, EC 4.3.2.1). Catalysed by argininosuccinate lyase: argH (ACMFNG_04025).

[Further reactions]
- 4-Phospho-L-aspartate => L-Aspartate 4-semialdehyde. L-Aspartate 4-semialdehyde + Orthophosphate + NADP+ <=> 4-Phospho-L-aspartate + NADPH + H+ (R02291, EC 1.2.1.11). Catalysed by aspartate-semialdehyde dehydrogenase: asd (ACMFNG_07945).
- N-Succinyl-LL-2,6-diaminoheptanedioate => LL-2,6-Diaminoheptanedioate. N-Succinyl-LL-2,6-diaminoheptanedioate + H2O <=> Succinate + LL-2,6-Diaminoheptanedioate (R02734, EC 3.5.1.18). Catalysed by succinyl-diaminopimelate desuccinylase: ACMFNG_02855.
- L-Homoserine => O-Phospho-L-homoserine. ATP + L-Homoserine <=> ADP + O-Phospho-L-homoserine (R01771, EC 2.7.1.39). Catalysed by homoserine kinase: ACMFNG_07935.
- Glycerone phosphate <=> D-Glyceraldehyde 3-phosphate. D-Glyceraldehyde 3-phosphate <=> Glycerone phosphate (R01015, EC 5.3.1.1). Catalysed by triosephosphate isomerase (TIM): tpiA (ACMFNG_02200).
- 3-Phospho-D-glycerate <=> 2-Phospho-D-glycerate. 2-Phospho-D-glycerate <=> 3-Phospho-D-glycerate (R01518, EC 5.4.2.12). Catalysed by 2,3-bisphosphoglycerate-independent phosphoglycerate mutase: ACMFNG_02400.
- Phosphoenolpyruvate => Pyruvate. ATP + Pyruvate <=> ADP + Phosphoenolpyruvate (R00200, EC 2.7.1.40). Catalysed by pyruvate kinase: pyk (ACMFNG_08595).
- LysW-gamma-L-alpha-aminoadipyl 6-phosphate => LysW-gamma-L-alpha-aminoadipate 6-semialdehyde. LysW-gamma-L-alpha-aminoadipyl 6-phosphate + NADPH + H+ <=> LysW-gamma-L-alpha-aminoadipate 6-semialdehyde + NADP+ + Orthophosphate (R09777, EC 1.2.1.103). Catalysed by [amino group carrier protein]-6-phospho-L-2-aminoadipate/5-phospho-L-glutamate reductase: argC (ACMFNG_01080).
- LysW-L-glutamyl 5-phosphate => LysW-L-glutamate 5-semialdehyde. LysW-L-glutamyl 5-phosphate + NADPH + H+ <=> LysW-L-glutamate 5-semialdehyde + NADP+ + Orthophosphate (R10931, EC 1.2.1.106). Catalysed by [amino group carrier protein]-6-phospho-L-2-aminoadipate/5-phospho-L-glutamate reductase: argC.
- D-Fructose 1,6-bisphosphate <=> D-Glyceraldehyde 3-phosphate. D-Fructose 1,6-bisphosphate <=> Glycerone phosphate + D-Glyceraldehyde 3-phosphate (R01068, EC 4.1.2.13). Catalysed by fructose 1,6-bisphosphate aldolase/phosphatase: fbp (ACMFNG_06545).
- (S)-1-Pyrroline-5-carboxylate => L-Proline. L-Proline + NADP+ <=> (S)-1-Pyrroline-5-carboxylate + NADPH + H+ (R01251, EC 1.5.1.2). Catalysed by pyrroline-5-carboxylate reductase: proC (ACMFNG_01240).
- (R)-2-Methylmalate => 2-Methylmaleate. (R)-2-Methylmalate <=> 2-Methylmaleate + H2O (R03896, EC 4.2.1.35). Catalysed by 3-isopropylmalate/(R)-2-methylmalate dehydratase large subunit: leuC (ACMFNG_07345); 3-isopropylmalate/(R)-2-methylmalate dehydratase small subunit: ACMFNG_01065.
- 2-Methylmaleate => D-erythro-3-Methylmalate. 2-Methylmaleate + H2O <=> D-erythro-3-Methylmalate (R03898, EC 4.2.1.35). Catalysed by 3-isopropylmalate/(R)-2-methylmalate dehydratase large subunit: leuC; 3-isopropylmalate/(R)-2-methylmalate dehydratase small subunit: ACMFNG_01065.
- 5-Phospho-alpha-D-ribose 1-diphosphate => 1-(5-Phospho-D-ribosyl)-ATP. 1-(5-Phospho-D-ribosyl)-ATP + Diphosphate <=> ATP + 5-Phospho-alpha-D-ribose 1-diphosphate (R01071, EC 2.4.2.17). Catalysed by ATP phosphoribosyltransferase: hisG (ACMFNG_00935).
- 1-(5-Phospho-D-ribosyl)-ATP => Phosphoribosyl-AMP. 1-(5-Phospho-D-ribosyl)-ATP + H2O <=> Phosphoribosyl-AMP + Diphosphate (R04035, EC 3.6.1.31). Catalysed by phosphoribosyl-AMP cyclohydrolase / phosphoribosyl-ATP pyrophosphohydrolase: hisIE (ACMFNG_00965).
- Phosphoribosyl-AMP => 5-(5-Phospho-D-ribosylaminoformimino)-1-(5-phosphoribosyl)-imidazole-4-carboxamide. Phosphoribosyl-AMP + H2O <=> 5-(5-Phospho-D-ribosylaminoformimino)-1-(5-phosphoribosyl)-imidazole-4-carboxamide (R04037, EC 3.5.4.19). Catalysed by phosphoribosyl-AMP cyclohydrolase / phosphoribosyl-ATP pyrophosphohydrolase: hisIE.
- N-(5'-Phospho-D-1'-ribulosylformimino)-5-amino-1-(5''-phospho-D-ribosyl)-4-imidazolecarboxamide => D-erythro-1-(Imidazol-4-yl)glycerol 3-phosphate. N-(5'-Phospho-D-1'-ribulosylformimino)-5-amino-1-(5''-phospho-D-ribosyl)-4-imidazolecarboxamide + L-Glutamine <=> D-erythro-1-(Imidazol-4-yl)glycerol 3-phosphate + 1-(5'-Phosphoribosyl)-5-amino-4-imidazolecarboxamide + L-Glutamate (R04558, EC 4.3.2.10). Catalysed by imidazole glycerol-phosphate synthase subunit HisF: hisF (ACMFNG_00960); imidazole glycerol-phosphate synthase subunit HisH: hisH (ACMFNG_00950).
- alpha-Isopropylmalate => (2R,3S)-3-Isopropylmalate. (2R,3S)-3-Isopropylmalate <=> alpha-Isopropylmalate (R10170, EC 4.2.1.33). Catalysed by 3-isopropylmalate/(R)-2-methylmalate dehydratase large subunit: leuC; 3-isopropylmalate/(R)-2-methylmalate dehydratase small subunit: ACMFNG_01065.
- L-Glutamate => L-Glutamine. ATP + L-Glutamate + Ammonia <=> ADP + Orthophosphate + L-Glutamine (R00253, EC 6.3.1.2). Catalysed by glutamine synthetase: glnA (ACMFNG_05340).
- Glycine <=> L-Serine. 5,10-Methylenetetrahydrofolate + Glycine + H2O <=> Tetrahydrofolate + L-Serine (R00945, EC 2.1.2.1). Catalysed by glycine hydroxymethyltransferase: glyA (ACMFNG_01480).
- (S)-1-Pyrroline-5-carboxylate => L-Proline. L-Proline + NAD+ <=> (S)-1-Pyrroline-5-carboxylate + NADH + H+ (R01248, EC 1.5.1.2). Catalysed by pyrroline-5-carboxylate reductase: proC.
- L-Histidinol => L-Histidine. L-Histidinol + 2 NAD+ + H2O <=> L-Histidine + 2 NADH + 2 H+ (R01158, EC 1.1.1.23). Catalysed by histidinol dehydrogenase: hisD (ACMFNG_00940).

[Modules complete in this genome]
- Tryptophan biosynthesis, chorismate => tryptophan (M00023)
- Citrate cycle, first carbon oxidation, oxaloacetate => 2-oxoglutarate (M00010)
- Glycolysis, core module involving three-carbon compounds (M00002)
- Pentose phosphate pathway, archaea, fructose-6P => ribose-5P (M00580)
